output_orthofinder_from_HS (PaulineGHG/aucomana): pentose phosphate pathway (partial)
Organism: an organism or community that the file does not name
3 reactions and 3 genes.

- D-ribulose 5-phosphate <=> D-xylulose 5-phosphate in the cytosol. ribulose-phosphate 3-epimerase, encoded by EC042_3647.
- D-sedoheptulose 7-phosphate + D-glyceraldehyde 3-phosphate <=> D-ribose 5-phosphate + D-xylulose 5-phosphate in the cytosol. transketolase, encoded by (EC042_2664) or (EC042_3144).
- D-erythrose 4-phosphate + D-xylulose 5-phosphate <=> β-D-fructofuranose 6-phosphate + D-glyceraldehyde 3-phosphate in the cytosol. transketolase, encoded by (EC042_2664) or (EC042_3144).

Genes: EC042_2664, EC042_3144, EC042_3647